Nitrotoluene degradation - Serratia sp. Tan611
KEGG pathway sert00633
Organism: Serratia sp. Tan611 (Prokaryotes > Bacteria > Enterobacteria > Serratia)
The steps and any description are KEGG's general ones. This genome's genes are matched to them by orthology.
Only part of this genome's gene assignments is listed here.
Class: Metabolism > Xenobiotics biodegradation and metabolism

Reactions
Trinitrotoluene => 4-Hydroxylamino-2,6-dinitrotoluene. Trinitrotoluene + 2 NADPH + 2 H+ <=> 4-Hydroxylamino-2,6-dinitrotoluene + 2 NADP+ + H2O (R08014, EC 1.-.-.-). Catalysed by N-ethylmaleimide reductase: nemA (TAN611_2217).
Trinitrotoluene => 4-Hydroxylamino-2,6-dinitrotoluene. Trinitrotoluene + 2 NADH + 2 H+ <=> 4-Hydroxylamino-2,6-dinitrotoluene + 2 NAD+ + H2O (R08017, EC 1.-.-.-). Catalysed by N-ethylmaleimide reductase: nemA.
Trinitrotoluene => 2-Hydroxylamino-4,6-dinitrotoluene. Trinitrotoluene + 2 NADH + 2 H+ <=> 2-Hydroxylamino-4,6-dinitrotoluene + 2 NAD+ + H2O (R08042, EC 1.-.-.-). Catalysed by N-ethylmaleimide reductase: nemA.
